A KEGG organism pathway
Organism: Escherichia coli O104:H4 2011C-3493 (EAEC) (Prokaryotes > Bacteria > Enterobacteria > Escherichia)
Projected from a reference pathway through KEGG orthologs, so not all of it need apply to this organism.

## Reactions
* UDP-N-acetyl-alpha-D-glucosamine => UDP-N-acetyl-3-(1-carboxyvinyl)-D-glucosamine. Phosphoenolpyruvate + UDP-N-acetyl-alpha-D-glucosamine <=> UDP-N-acetyl-3-(1-carboxyvinyl)-D-glucosamine + Orthophosphate (R00660, EC 2.5.1.7). Catalysed by UDP-N-acetylglucosamine 1-carboxyvinyltransferase: O3K_02995.
* UDP-N-acetyl-3-(1-carboxyvinyl)-D-glucosamine => UDP-N-acetylmuramate. UDP-N-acetylmuramate + NAD+ <=> UDP-N-acetyl-3-(1-carboxyvinyl)-D-glucosamine + NADH + H+ (R03191, EC 1.3.1.98). Catalysed by UDP-N-acetylmuramate dehydrogenase: murB (O3K_23980).
* UDP-N-acetylmuramate => UDP-N-acetylmuramoyl-L-alanine. ATP + UDP-N-acetylmuramate + L-Alanine <=> ADP + Orthophosphate + UDP-N-acetylmuramoyl-L-alanine (R03193, EC 6.3.2.8). Catalysed by UDP-N-acetylmuramate--alanine ligase: murC (O3K_21100).
* UDP-N-acetylmuramoyl-L-alanine => UDP-N-acetylmuramoyl-L-alanyl-D-glutamate. ATP + UDP-N-acetylmuramoyl-L-alanine + D-Glutamate <=> ADP + Orthophosphate + UDP-N-acetylmuramoyl-L-alanyl-D-glutamate (R02783, EC 6.3.2.9). Catalysed by UDP-N-acetylmuramoylalanine--D-glutamate ligase: murD (O3K_21115).
* UDP-N-acetylmuramoyl-L-alanyl-gamma-D-glutamyl-L-lysine + D-Alanyl-D-alanine => UDPMurNAc(oyl-L-Ala-D-gamma-Glu-L-Lys-D-Ala-D-Ala). ATP + UDP-N-acetylmuramoyl-L-alanyl-gamma-D-glutamyl-L-lysine + D-Alanyl-D-alanine <=> ADP + Orthophosphate + UDPMurNAc(oyl-L-Ala-D-gamma-Glu-L-Lys-D-Ala-D-Ala) (R04573, EC 6.3.2.10). Catalysed by UDP-N-acetylmuramoyl-tripeptide--D-alanyl-D-alanine ligase: murF (O3K_21125).
* UDPMurNAc(oyl-L-Ala-D-gamma-Glu-L-Lys-D-Ala-D-Ala) + di-trans,poly-cis-Undecaprenyl phosphate => MurAc(oyl-L-Ala-D-gamma-Glu-L-Lys-D-Ala-D-Ala)-diphospho-undecaprenol. UDPMurNAc(oyl-L-Ala-D-gamma-Glu-L-Lys-D-Ala-D-Ala) + di-trans,poly-cis-Undecaprenyl phosphate <=> UMP + MurAc(oyl-L-Ala-D-gamma-Glu-L-Lys-D-Ala-D-Ala)-diphospho-undecaprenol (R05629, EC 2.7.8.13). Catalysed by phospho-N-acetylmuramoyl-pentapeptide-transferase: mraY (O3K_21120).
* MurAc(oyl-L-Ala-D-gamma-Glu-L-Lys-D-Ala-D-Ala)-diphospho-undecaprenol => Undecaprenyl-diphospho-N-acetylmuramoyl-(N-acetylglucosamine)-L-alanyl-gamma-D-glutamyl-L-lysyl-D-alanyl-D-alanine. MurAc(oyl-L-Ala-D-gamma-Glu-L-Lys-D-Ala-D-Ala)-diphospho-undecaprenol + UDP-N-acetyl-alpha-D-glucosamine <=> Undecaprenyl-diphospho-N-acetylmuramoyl-(N-acetylglucosamine)-L-alanyl-gamma-D-glutamyl-L-lysyl-D-alanyl-D-alanine + UDP (R05662, EC 2.4.1.227). Catalysed by UDP-N-acetylglucosamine--N-acetylmuramyl-(pentapeptide) pyrophosphoryl-undecaprenol N-acetylglucosamine transferase: murG (O3K_21105).
* UDP-N-acetylmuramoyl-L-alanyl-D-glutamate => UDP-N-acetylmuramoyl-L-alanyl-gamma-D-glutamyl-meso-2,6-diaminopimelate. ATP + UDP-N-acetylmuramoyl-L-alanyl-D-glutamate + meso-2,6-Diaminoheptanedioate <=> ADP + Orthophosphate + UDP-N-acetylmuramoyl-L-alanyl-gamma-D-glutamyl-meso-2,6-diaminopimelate (R02788, EC 6.3.2.13). Catalysed by UDP-N-acetylmuramoyl-L-alanyl-D-glutamate--2,6-diaminopimelate ligase: murE (O3K_21130).
* UDP-N-acetylmuramoyl-L-alanyl-gamma-D-glutamyl-meso-2,6-diaminopimelate + D-Alanyl-D-alanine => UDP-N-acetylmuramoyl-L-alanyl-D-glutamyl-6-carboxy-L-lysyl-D-alanyl-D-alanine. ATP + UDP-N-acetylmuramoyl-L-alanyl-gamma-D-glutamyl-meso-2,6-diaminopimelate + D-Alanyl-D-alanine <=> ADP + Orthophosphate + UDP-N-acetylmuramoyl-L-alanyl-D-glutamyl-6-carboxy-L-lysyl-D-alanyl-D-alanine (R04617, EC 6.3.2.10). Catalysed by UDP-N-acetylmuramoyl-tripeptide--D-alanyl-D-alanine ligase: murF.
* UDP-N-acetylmuramoyl-L-alanyl-D-glutamyl-6-carboxy-L-lysyl-D-alanyl-D-alanine + di-trans,poly-cis-Undecaprenyl phosphate => Undecaprenyl-diphospho-N-acetylmuramoyl-L-alanyl-D-glutamyl-meso-2,6-diaminopimeloyl-D-alanyl-D-alanine. UDP-N-acetylmuramoyl-L-alanyl-D-glutamyl-6-carboxy-L-lysyl-D-alanyl-D-alanine + di-trans,poly-cis-Undecaprenyl phosphate <=> UMP + Undecaprenyl-diphospho-N-acetylmuramoyl-L-alanyl-D-glutamyl-meso-2,6-diaminopimeloyl-D-alanyl-D-alanine (R05630, EC 2.7.8.13). Catalysed by phospho-N-acetylmuramoyl-pentapeptide-transferase: mraY.
* Undecaprenyl-diphospho-N-acetylmuramoyl-L-alanyl-D-glutamyl-meso-2,6-diaminopimeloyl-D-alanyl-D-alanine => Undecaprenyl-diphospho-N-acetylmuramoyl-(N-acetylglucosamine)-L-alanyl-D-glutamyl-meso-2,6-diaminopimeloyl-D-alanyl-D-alanine. Undecaprenyl-diphospho-N-acetylmuramoyl-L-alanyl-D-glutamyl-meso-2,6-diaminopimeloyl-D-alanyl-D-alanine + UDP-N-acetyl-alpha-D-glucosamine <=> Undecaprenyl-diphospho-N-acetylmuramoyl-(N-acetylglucosamine)-L-alanyl-D-glutamyl-meso-2,6-diaminopimeloyl-D-alanyl-D-alanine + UDP (R05032, EC 2.4.1.227). Catalysed by UDP-N-acetylglucosamine--N-acetylmuramyl-(pentapeptide) pyrophosphoryl-undecaprenol N-acetylglucosamine transferase: murG.
* UDP-N-acetyl-3-(1-carboxyvinyl)-D-glucosamine => UDP-N-acetylmuramate. UDP-N-acetylmuramate + NADP+ <=> UDP-N-acetyl-3-(1-carboxyvinyl)-D-glucosamine + NADPH + H+ (R03192, EC 1.3.1.98). Catalysed by UDP-N-acetylmuramate dehydrogenase: murB.
* D-Alanine <=> D-Alanyl-D-alanine. ATP + 2 D-Alanine <=> ADP + Orthophosphate + D-Alanyl-D-alanine (R01150, EC 6.3.2.4). Catalysed by D-alanine-D-alanine ligase: ddl (O3K_19605), ddl (O3K_21095).
* trans,trans-Farnesyl diphosphate => di-trans,poly-cis-Undecaprenyl diphosphate. trans,trans-Farnesyl diphosphate + 8 Isopentenyl diphosphate <=> di-trans,poly-cis-Undecaprenyl diphosphate + 8 Diphosphate (R06447, EC 2.5.1.31). Catalysed by undecaprenyl diphosphate synthase: O3K_20700.
* di-trans,poly-cis-Undecaprenyl diphosphate => di-trans,poly-cis-Undecaprenyl phosphate. di-trans,poly-cis-Undecaprenyl diphosphate + H2O <=> di-trans,poly-cis-Undecaprenyl phosphate + Orthophosphate (R05627, EC 3.6.1.27). Catalysed by undecaprenyl-diphosphatase: O3K_03665; undecaprenyl-diphosphatase: O3K_17140.

## Other genes on the map
* mrcA (O3K_02090): penicillin-binding protein 1a [K05366; EC 2.4.99.28, 3.4.16.4]
* mtgA (O3K_02900): monofunctional biosynthetic peptidoglycan transglycosylase [K03814; EC 2.4.99.28]
* O3K_03030: D-alanyl-D-alanine carboxypeptidase/endopeptidase [K07259; EC 3.4.16.4, 3.4.21.-]
* O3K_06820: penicillin-binding protein 1C [K05367; EC 2.4.99.28]
* O3K_07255: putative periplasmic esterase [K21469; EC 3.4.16.4]
* dacD (O3K_09365): D-alanyl-D-alanine carboxypeptidase [K07258; EC 3.4.16.4]
* O3K_17150: D-alanyl-D-alanine carboxypeptidase fraction C [K07258; EC 3.4.16.4]
* O3K_18415: penicillin-binding protein 2 [K05515; EC 3.4.16.4]
* O3K_18420: cell wall shape-determining protein [K05837; EC 2.4.99.28]
* O3K_18430: D-alanyl-D-alanine carboxypeptidase fraction A [K07258; EC 3.4.16.4]
* mrcB (O3K_20815): bifunctional glycosyl transferase/transpeptidase [K05365; EC 2.4.99.28, 3.4.16.4]
* O3K_21110: cell division protein FtsW [K03588; EC 2.4.99.28]
* O3K_21135: peptidoglycan synthase FtsI [K03587; EC 3.4.16.4]

## Compounds on the reference map, across all species
UDP-N-acetyl-alpha-D-glucosamine; D-Alanine; trans,trans-Farnesyl diphosphate; UDP-N-acetylmuramoyl-L-alanyl-D-glutamate; D-Alanyl-D-alanine; UDP-N-acetylmuramate; UDP-N-acetylmuramoyl-L-alanine; di-trans,poly-cis-Undecaprenyl diphosphate; UDP-N-acetyl-3-(1-carboxyvinyl)-D-glucosamine; UDPMurNAc(oyl-L-Ala-D-gamma-Glu-L-Lys-D-Ala-D-Ala); MurAc(oyl-L-Ala-D-gamma-Glu-L-Lys-D-Ala-D-Ala)-diphospho-undecaprenol; UDP-N-acetylmuramoyl-L-alanyl-gamma-D-glutamyl-meso-2,6-diaminopimelate; UDP-N-acetylmuramoyl-L-alanyl-D-glutamyl-6-carboxy-L-lysyl-D-alanyl-D-alanine; UDP-N-acetylmuramoyl-L-alanyl-gamma-D-glutamyl-L-lysine; Undecaprenyl-diphospho-N-acetylmuramoyl-(N-acetylglucosamine)-L-alanyl-gamma-D-glutamyl-L-lysyl-D-alanyl-D-alanine; Undecaprenyl-diphospho-N-acetylmuramoyl-(N-acetylglucosamine)-L-alanyl-D-isoglutaminyl-L-lysyl-D-alanyl-D-alanine; Undecaprenyl-diphospho-N-acetylmuramoyl-(N-acetylglucosamine)-L-alanyl-D-isoglutaminyl-L-lysyl-(glycyl)5-D-alanyl-D-alanine; Crosslinked peptidoglycan; Undecaprenyl-diphospho-N-acetylmuramoyl-L-alanyl-D-glutamyl-meso-2,6-diaminopimeloyl-D-alanyl-D-alanine; Undecaprenyl-diphospho-N-acetylmuramoyl-(N-acetylglucosamine)-L-alanyl-D-glutamyl-meso-2,6-diaminopimeloyl-D-alanyl-D-alanine; Undecaprenyl-diphospho-N-acetylmuramoyl-(N-acetylglucosamine)-L-alanyl-D-isoglutaminyl-L-lysyl-(glycyl)-D-alanyl-D-alanine; Undecaprenyl-diphospho-N-acetylmuramoyl-(N-acetylglucosamine)-L-alanyl-D-isoglutaminyl-L-lysyl-(glycyl)3-D-alanyl-D-alanine; Undecaprenyl-diphospho-N-acetylmuramoyl-(N-acetylglucosamine)-L-alanyl-gamma-D-glutamyl-L-lysyl-(L-alanyl-L-alanyl)-D-alanyl-D-alanine; Undecaprenyl-diphospho-N-acetylmuramoyl-(N-acetylglucosamine)-L-alanyl-gamma-D-glutamyl-L-lysyl-(L-alanyl)-D-alanyl-D-alanine; di-trans,poly-cis-Undecaprenyl phosphate; di-trans,poly-cis-Undecaprenol; UDP-N-acetyl-alpha-D-muramoyl-L-alanyl-L-glutamate

The pathway described above: Peptidoglycan biosynthesis - Escherichia coli O104:H4 2011C-3493 (EAEC)
KEGG pathway esl00550
Class: Metabolism > Glycan biosynthesis and metabolism

Peptidoglycan is a macromolecule made of long aminosugar strands cross-linked by short peptides. It forms the cell wall in bacteria surrounding the cytoplasmic membrane. The glycan strands are typically comprised of repeating N-acetylglucosamine (GlcNAc) and N-acetylmuramic acid (MurNAc) disaccharides. Each MurNAc is linked to a peptide of three to five amino acid residues. Disaccharide subunits are first assembled on the cytoplasmic side of the bacterial membrane on a polyisoprenoid anchor (lipid I and II). Polymerization of disaccharide subunits by transglycosylases and cross-linking of glycan strands by transpeptidases occur on the other side of the membrane. Bacterial cell wall biosynthesis inhibitors form a major class of antibiotics.

## Related pathways
* D-Amino acid metabolism; Amino sugar and nucleotide sugar metabolism; Terpenoid backbone biosynthesis
